AGORA2 Escherichia coli P0298942 15: Fatty acid synthesis
Organism: Escherichia coli P0298942 15
127 reactions and 10 genes.

reaction | equation | compartment | EC | gene rule | PMID
3OAS2M3: 2-methylpropionyl-ACPmalonyl-[acyl-carrier-protein] C-acyltransferase (decarboxylating) | 2-methylpropionyl-ACP,isobutyryl-ACP + H+ + Malonyl-[acyl-carrier protein] → 4-methyl-3-oxo-pentanoyl-ACP + acyl carrier protein + CO2 | cytosol | 2.3.1.41 | ECP029894215_RS08075 and ECP029894215_RS08095 | -
3OAR4M5: 4-methyl-3-oxo-pentanoyl-ACPNADP+ oxidoreductase | 4-methyl-3-oxo-pentanoyl-ACP + H+ + NADPH ⇌ 4-methyl-3-hydroxy-pentanoyl-ACP + NADP+ | cytosol | 1.1.1.100 | ECP029894215_RS08085 or ECP029894215_RS24970 | -
3OAS3M4: 3-methylbutanoyl-ACPmalonyl-[acyl-carrier-protein] C-acyltransferase (decarboxylating) | 3-methylbutanoyl-ACP,isovaleryl-ACP + H+ + Malonyl-[acyl-carrier protein] → 5-methyl-3-oxo-hexanoyl-ACP + acyl carrier protein + CO2 | cytosol | 2.3.1.41 | ECP029894215_RS08075 and ECP029894215_RS08095 | -
3OAR5M6: 5-methyl-3-oxo-hexanoyl-ACPNADP+ oxidoreductase | 5-methyl-3-oxo-hexanoyl-ACP + H+ + NADPH ⇌ 5-methyl-3-hydroxy-hexanoyl-ACP + NADP+ | cytosol | 1.1.1.100 | ECP029894215_RS08085 or ECP029894215_RS24970 | -
3HAD5M6: 5-methyl-3-hydroxy-hexanoyl-ACP hydro-lyase | 5-methyl-3-hydroxy-hexanoyl-ACP → 5-methyl-trans-hex-2-enoyl-ACP + H2O | cytosol | 4.2.1.59 | - | -
EAR5M6x: 5-methyl-trans-hex-2-enoyl-ACPNAD+ oxidoreductase (A-specific) | 5-methyl-trans-hex-2-enoyl-ACP + H+ + NADH → 5-methyl-hexanoyl-ACP + NAD+ | cytosol | 1.3.1.9 | ECP029894215_RS09175 | -
3OAS5M6: 5-methyl-hexanoyl-ACPmalonyl-[acyl-carrier-protein] C-acyltransferase (decarboxylating) | 5-methyl-hexanoyl-ACP + H+ + Malonyl-[acyl-carrier protein] → 7-methyl-3-oxo-octanoyl-ACP + acyl carrier protein + CO2 | cytosol | 2.3.1.41 | ECP029894215_RS08095 and ECP029894215_RS08075 | -
3OAR7M8: 7-methyl-3-oxo-octanoyl-ACPNADP+ oxidoreductase | 7-methyl-3-oxo-octanoyl-ACP + H+ + NADPH ⇌ 7-methyl-3-hydroxy-octanoyl-ACP + NADP+ | cytosol | 1.1.1.100 | ECP029894215_RS24970 or ECP029894215_RS08085 | -
3HAD7M8: 7-methyl-3-hydroxy-octanoyl-ACP hydro-lyase | 7-methyl-3-hydroxy-octanoyl-ACP → 7-methyl-trans-oct-2-enoyl-ACP + H2O | cytosol | 4.2.1.59 | - | -
EAR7M8x: 7-methyl-trans-oct-2-enoyl-ACPNAD+ oxidoreductase (A-specific) | 7-methyl-trans-oct-2-enoyl-ACP + H+ + NADH → 7-methyl-octanoyl-ACP + NAD+ | cytosol | 1.3.1.9 | ECP029894215_RS09175 | -
3OAS7M8: 7-methyl-octanoyl-ACPmalonyl-[acyl-carrier-protein] C-acyltransferase (decarboxylating) | 7-methyl-octanoyl-ACP + H+ + Malonyl-[acyl-carrier protein] → 9-methyl-3-oxo-decanoyl-ACP + acyl carrier protein + CO2 | cytosol | 2.3.1.41 | ECP029894215_RS08095 and ECP029894215_RS08075 | -
3OAR9M10: 9-methyl-3-oxo-decanoyl-ACPNADP+ oxidoreductase | 9-methyl-3-oxo-decanoyl-ACP + H+ + NADPH ⇌ 9-methyl-3-hydroxy-decanoyl-ACP + NADP+ | cytosol | 1.1.1.100 | ECP029894215_RS24970 or ECP029894215_RS08085 | -
3HAD9M10: 9-methyl-3-hydroxy-decanoyl-ACP hydro-lyase | 9-methyl-3-hydroxy-decanoyl-ACP → 9-methyl-trans-dec-2-enoyl-ACP + H2O | cytosol | 4.2.1.59 | - | -
EAR9M10x: 9-methyl-trans-dec-2-enoyl-ACPNAD+ oxidoreductase (A-specific) | 9-methyl-trans-dec-2-enoyl-ACP + H+ + NADH → 9-methyl-decanoyl-ACP + NAD+ | cytosol | 1.3.1.9 | ECP029894215_RS09175 | -
3OAS9M10: 9-methyl-decanoyl-ACPmalonyl-[acyl-carrier-protein] C-acyltransferase (decarboxylating) | 9-methyl-decanoyl-ACP + H+ + Malonyl-[acyl-carrier protein] → 11-methyl-3-oxo-dodecanoyl-ACP + acyl carrier protein + CO2 | cytosol | 2.3.1.41 | ECP029894215_RS08075 and ECP029894215_RS08095 | -
3OAR11M12: 11-methyl-3-oxo-dodecanoyl-ACPNADP+ oxidoreductase | 11-methyl-3-oxo-dodecanoyl-ACP + H+ + NADPH ⇌ 11-methyl-3-hydroxy-dodecanoyl-ACP + NADP+ | cytosol | 1.1.1.100 | ECP029894215_RS08085 or ECP029894215_RS24970 | -
3HAD11M12: 11-methyl-3-hydroxy-dodecanoyl-ACP hydro-lyase | 11-methyl-3-hydroxy-dodecanoyl-ACP → 11-methyl-trans-dodec-2-enoyl-ACP + H2O | cytosol | 4.2.1.59 | - | -
EAR11M12x: 11-methyl-trans-dodec-2-enoyl-ACPNAD+ oxidoreductase (A-specific) | 11-methyl-trans-dodec-2-enoyl-ACP + H+ + NADH → 11-methyl-dodecanoyl-ACP + NAD+ | cytosol | 1.3.1.9 | ECP029894215_RS09175 | -
3OAS11M12: 11-methyl-dodecanoyl-ACPmalonyl-[acyl-carrier-protein] C-acyltransferase (decarboxylating) | 11-methyl-dodecanoyl-ACP + H+ + Malonyl-[acyl-carrier protein] → 13-methyl-3-oxo-tetra-decanoyl-ACP + acyl carrier protein + CO2 | cytosol | 2.3.1.41 | ECP029894215_RS08095 and ECP029894215_RS08075 | -
3OAR13M14: 13-methyl-3-oxo-tetra-decanoyl-ACPNADP+ oxidoreductase | 13-methyl-3-oxo-tetra-decanoyl-ACP + H+ + NADPH ⇌ 13-methyl-3-hydroxy-tetra-decanoyl-ACP + NADP+ | cytosol | 1.1.1.100 | ECP029894215_RS08085 or ECP029894215_RS24970 | -
3HAD13M14: 13-methyl-3-hydroxy-tetra-decanoyl-ACP hydro-lyase | 13-methyl-3-hydroxy-tetra-decanoyl-ACP → 13-methyl-trans-tetra-dec-2-enoyl-ACP + H2O | cytosol | 4.2.1.59 | - | -
EAR13M14x: 13-methyl-trans-tetra-dec-2-enoyl-ACPNAD+ oxidoreductase (A-specific) | 13-methyl-trans-tetra-dec-2-enoyl-ACP + H+ + NADH → 13-methyl-tetra-decanoyl-ACP + NAD+ | cytosol | 1.3.1.9 | ECP029894215_RS09175 | -
3OAS13M14: 13-methyl-tetra-decanoyl-ACPmalonyl-[acyl-carrier-protein] C-acyltransferase (decarboxylating) | 13-methyl-tetra-decanoyl-ACP + H+ + Malonyl-[acyl-carrier protein] → 15-methyl-3-oxo-hexa-decanoyl-ACP + acyl carrier protein + CO2 | cytosol | 2.3.1.41 | ECP029894215_RS08095 and ECP029894215_RS08075 | -
3OAR15M16: 15-methyl-3-oxo-hexa-decanoyl-ACPNADP+ oxidoreductase | 15-methyl-3-oxo-hexa-decanoyl-ACP + H+ + NADPH ⇌ 15-methyl-3-hydroxy-hexa-decanoyl-ACP + NADP+ | cytosol | 1.1.1.100 | ECP029894215_RS24970 or ECP029894215_RS08085 | -
3HAD15M16: 15-methyl-3-hydroxy-hexa-decanoyl-ACP hydro-lyase | 15-methyl-3-hydroxy-hexa-decanoyl-ACP → 15-methyl-trans-hexa-dec-2-enoyl-ACP + H2O | cytosol | 4.2.1.59 | - | -
EAR15M16x: 15-methyl-trans-hexa-dec-2-enoyl-ACPNAD+ oxidoreductase (A-specific) | 15-methyl-trans-hexa-dec-2-enoyl-ACP + H+ + NADH → 15-methyl-hexa-decanoyl-ACP + NAD+ | cytosol | 1.3.1.9 | ECP029894215_RS09175 | -
3OAS4M3O6: 4-methyl-3-oxo-hexanoyl-ACPmalonyl-[acyl-carrier-protein] C-acyltransferase (decarboxylating) | 2-methylbutanoyl-ACP,2-methylbutyryl-ACP + H+ + Malonyl-[acyl-carrier protein] → 4-methyl-3-oxo-hexanoyl-ACP + acyl carrier protein + CO2 | cytosol | 2.3.1.41 | ECP029894215_RS08095 and ECP029894215_RS08075 | -
3OAR4M6: 4-methyl-3-oxo-hexanoyl-ACPNADP+ oxidoreductase | 4-methyl-3-oxo-hexanoyl-ACP + H+ + NADPH ⇌ 4-methyl-3-hydroxy-hexanoyl-ACP + NADP+ | cytosol | 1.1.1.100 | ECP029894215_RS08085 or ECP029894215_RS24970 | -
3HAD4M6: 4-methyl-3-hydroxy-hexanoyl-ACP hydro-lyase | 4-methyl-3-hydroxy-hexanoyl-ACP → 4-methyl-trans-hex-2-enoyl-ACP + H2O | cytosol | 4.2.1.59 | - | -
EAR4M6x: 4-methyl-trans-hex-2-enoyl-ACPNAD+ oxidoreductase (A-specific) | 4-methyl-trans-hex-2-enoyl-ACP + H+ + NADH → 4-methyl-hexanoyl-ACP + NAD+ | cytosol | 1.3.1.9 | ECP029894215_RS09175 | -
3OAS4M6: 4-methyl-hexanoyl-ACPmalonyl-[acyl-carrier-protein] C-acyltransferase (decarboxylating) | 4-methyl-hexanoyl-ACP + H+ + Malonyl-[acyl-carrier protein] → 6-methyl-3-oxo-octanoyl-ACP + acyl carrier protein + CO2 | cytosol | 2.3.1.41 | ECP029894215_RS08075 and ECP029894215_RS08095 | -
3OAR6M8: 6-methyl-3-oxo-octanoyl-ACPNADP+ oxidoreductase | 6-methyl-3-oxo-octanoyl-ACP + H+ + NADPH ⇌ 6-methyl-3-hydroxy-octanoyl-ACP + NADP+ | cytosol | 1.1.1.100 | ECP029894215_RS24970 or ECP029894215_RS08085 | -
3HAD6M8: 6-methyl-3-hydroxy-octanoyl-ACP hydro-lyase | 6-methyl-3-hydroxy-octanoyl-ACP → 6-methyl-trans-oct-2-enoyl-ACP + H2O | cytosol | 4.2.1.59 | - | -
EAR6M8x: 6-methyl-trans-oct-2-enoyl-ACPNAD+ oxidoreductase (A-specific) | 6-methyl-trans-oct-2-enoyl-ACP + H+ + NADH → 6-methyl-octanoyl-ACP + NAD+ | cytosol | 1.3.1.9 | ECP029894215_RS09175 | -
3OAS6M8: 6-methyl-octanoyl-ACPmalonyl-[acyl-carrier-protein] C-acyltransferase (decarboxylating) | 6-methyl-octanoyl-ACP + H+ + Malonyl-[acyl-carrier protein] → 8-methyl-3-oxo-decanoyl-ACP + acyl carrier protein + CO2 | cytosol | 2.3.1.41 | ECP029894215_RS08075 and ECP029894215_RS08095 | -
3OAR8M10: 8-methyl-3-oxo-decanoyl-ACPNADP+ oxidoreductase | 8-methyl-3-oxo-decanoyl-ACP + H+ + NADPH ⇌ 8-methyl-3-hydroxy-decanoyl-ACP + NADP+ | cytosol | 1.1.1.100 | ECP029894215_RS08085 or ECP029894215_RS24970 | -
3HAD8M10: 8-methyl-3-hydroxy-decanoyl-ACP hydro-lyase | 8-methyl-3-hydroxy-decanoyl-ACP → 8-methyl-trans-dec-2-enoyl-ACP + H2O | cytosol | 4.2.1.59 | - | -
EAR8M10x: 8-methyl-trans-dec-2-enoyl-ACPNAD+ oxidoreductase (A-specific) | 8-methyl-trans-dec-2-enoyl-ACP + H+ + NADH → 8-methyl-decanoyl-ACP + NAD+ | cytosol | 1.3.1.9 | ECP029894215_RS09175 | -
3OAS8M10: 8-methyl-decanoyl-ACPmalonyl-[acyl-carrier-protein] C-acyltransferase (decarboxylating) | 8-methyl-decanoyl-ACP + H+ + Malonyl-[acyl-carrier protein] → 10-methyl-3-oxo-dodecanoyl-ACP + acyl carrier protein + CO2 | cytosol | 2.3.1.41 | ECP029894215_RS08075 and ECP029894215_RS08095 | -
3OAR10M12: 10-methyl-3-oxo-dodecanoyl-ACPNADP+ oxidoreductase | 10-methyl-3-oxo-dodecanoyl-ACP + H+ + NADPH ⇌ 10-methyl-3-hydroxy-dodecanoyl-ACP + NADP+ | cytosol | 1.1.1.100 | ECP029894215_RS24970 or ECP029894215_RS08085 | -
3HAD10M12: 10-methyl-3-hydroxy-dodecanoyl-ACP hydro-lyase | 10-methyl-3-hydroxy-dodecanoyl-ACP → 10-methyl-trans-dodec-2-enoyl-ACP + H2O | cytosol | 4.2.1.59 | - | -
EAR10M12x: 10-methyl-trans-dodec-2-enoyl-ACPNAD+ oxidoreductase (A-specific) | 10-methyl-trans-dodec-2-enoyl-ACP + H+ + NADH → 10-methyl-dodecanoyl-ACP + NAD+ | cytosol | 1.3.1.9 | ECP029894215_RS09175 | -
3OAS10M12: 10-methyl-dodecanoyl-ACPmalonyl-[acyl-carrier-protein] C-acyltransferase (decarboxylating) | 10-methyl-dodecanoyl-ACP + H+ + Malonyl-[acyl-carrier protein] → 12-methyl-3-oxo-tetra-decanoyl-ACP + acyl carrier protein + CO2 | cytosol | 2.3.1.41 | ECP029894215_RS08075 and ECP029894215_RS08095 | -
3OAR12M14: 12-methyl-3-oxo-tetra-decanoyl-ACPNADP+ oxidoreductase | 12-methyl-3-oxo-tetra-decanoyl-ACP + H+ + NADPH ⇌ 12-methyl-3-hydroxy-tetra-decanoyl-ACP + NADP+ | cytosol | 1.1.1.100 | ECP029894215_RS08085 or ECP029894215_RS24970 | -
3HAD12M14: 12-methyl-3-hydroxy-tetra-decanoyl-ACP hydro-lyase | 12-methyl-3-hydroxy-tetra-decanoyl-ACP → 12-methyl-trans-tetra-dec-2-enoyl-ACP + H2O | cytosol | 4.2.1.59 | - | -
EAR12M14x: 12-methyl-trans-tetra-dec-2-enoyl-ACPNAD+ oxidoreductase (A-specific) | 12-methyl-trans-tetra-dec-2-enoyl-ACP + H+ + NADH → 12-methyl-tetra-decanoyl-ACP + NAD+ | cytosol | 1.3.1.9 | ECP029894215_RS09175 | -
3OAS12M14: 12-methyl-tetra-decanoyl-ACPmalonyl-[acyl-carrier-protein] C-acyltransferase (decarboxylating) | 12-methyl-tetra-decanoyl-ACP + H+ + Malonyl-[acyl-carrier protein] → 14-methyl-3-oxo-hexa-decanoyl-ACP + acyl carrier protein + CO2 | cytosol | 2.3.1.41 | ECP029894215_RS08075 and ECP029894215_RS08095 | -
3OAR14M16: 14-methyl-3-oxo-hexa-decanoyl-ACPNADP+ oxidoreductase | 14-methyl-3-oxo-hexa-decanoyl-ACP + H+ + NADPH ⇌ 14-methyl-3-hydroxy-hexa-decanoyl-ACP + NADP+ | cytosol | 1.1.1.100 | ECP029894215_RS08085 or ECP029894215_RS24970 | -
3HAD14M16: 14-methyl-3-hydroxy-hexa-decanoyl-ACP hydro-lyase | 14-methyl-3-hydroxy-hexa-decanoyl-ACP → 14-methyl-trans-hexa-dec-2-enoyl-ACP + H2O | cytosol | 4.2.1.59 | - | -
EAR14M16x: 14-methyl-trans-hexa-dec-2-enoyl-ACPNAD+ oxidoreductase (A-specific) | 14-methyl-trans-hexa-dec-2-enoyl-ACP + H+ + NADH → 14-methyl-hexa-decanoyl-ACP + NAD+ | cytosol | 1.3.1.9 | ECP029894215_RS09175 | -
EAR10M11x: 10-methyl-trans-undec-2-enoyl-ACPNAD+ oxidoreductase (A-specific) | 10-methyl-trans-undec-2-enoyl-ACP + H+ + NADH → 10-methyl-undecanoyl-ACP + NAD+ | cytosol | 1.3.1.9 | ECP029894215_RS09175 | -
3OAS10M11: 10-methyl-undecanoyl-ACPmalonyl-[acyl-carrier-protein] C-acyltransferase (decarboxylating) | 10-methyl-undecanoyl-ACP + H+ + Malonyl-[acyl-carrier protein] → 12-methyl-3-oxo-tridecanoyl-ACP + acyl carrier protein + CO2 | cytosol | 2.3.1.41 | ECP029894215_RS08075 and ECP029894215_RS08095 | -
3OAR12M13: 12-methyl-3-oxo-tridecanoyl-ACPNADP+ oxidoreductase | 12-methyl-3-oxo-tridecanoyl-ACP + H+ + NADPH ⇌ 12-methyl-3-hydroxy-tridecanoyl-ACP + NADP+ | cytosol | 1.1.1.100 | ECP029894215_RS08085 or ECP029894215_RS24970 | -
EAR12M13x: 12-methyl-trans-tridec-2-enoyl-ACPNAD+ oxidoreductase (A-specific) | 12-methyl-trans-tridec-2-enoyl-ACP + H+ + NADH → 12-methyl-tridecanoyl-ACP + NAD+ | cytosol | 1.3.1.9 | ECP029894215_RS09175 | -
3OAS12M13: 12-methyl-tridecanoyl-ACPmalonyl-[acyl-carrier-protein] C-acyltransferase (decarboxylating) | 12-methyl-tridecanoyl-ACP + H+ + Malonyl-[acyl-carrier protein] → 14-methyl-3-oxo-pentadecanoyl-ACP + acyl carrier protein + CO2 | cytosol | 2.3.1.41 | ECP029894215_RS08075 and ECP029894215_RS08095 | -
3OAR14M15: 14-methyl-3-oxo-pentadecanoyl-ACPNADP+ oxidoreductase | 14-methyl-3-oxo-pentadecanoyl-ACP + H+ + NADPH ⇌ 14-methyl-3-hydroxy-pentadecanoyl-ACP + NADP+ | cytosol | 1.1.1.100 | ECP029894215_RS08085 or ECP029894215_RS24970 | -
EAR14M15x: 14-methyl-trans-pentadec-2-enoyl-ACPNAD+ oxidoreductase (A-specific) | 14-methyl-trans-pentadec-2-enoyl-ACP + H+ + NADH → 14-methyl-pentadecanoyl-ACP + NAD+ | cytosol | 1.3.1.9 | ECP029894215_RS09175 | -
EAR4M5x: 4-methyl-trans-pent-2-enoyl-ACPNAD+ oxidoreductase (A-specific) | 4-methyl-trans-pent-2-enoyl-ACP + H+ + NADH → 4-methyl-pentanoyl-ACP + NAD+ | cytosol | 1.3.1.9 | ECP029894215_RS09175 | -
3OAS4M5: 4-methyl-pentanoyl-ACPmalonyl-[acyl-carrier-protein] C-acyltransferase (decarboxylating) | 4-methyl-pentanoyl-ACP + H+ + Malonyl-[acyl-carrier protein] → 6-methyl-3-oxo-heptanoyl-ACP + acyl carrier protein + CO2 | cytosol | 2.3.1.41 | ECP029894215_RS08075 and ECP029894215_RS08095 | -
3OAR6M7: 6-methyl-3-oxo-heptanoyl-ACPNADP+ oxidoreductase | 6-methyl-3-oxo-heptanoyl-ACP + H+ + NADPH ⇌ 6-methyl-3-hydroxy-heptanoyl-ACP + NADP+ | cytosol | 1.1.1.100 | ECP029894215_RS08085 or ECP029894215_RS24970 | -
EAR6M7x: 6-methyl-trans-hept-2-enoyl-ACPNAD+ oxidoreductase (A-specific) | 6-methyl-trans-hept-2-enoyl-ACP + H+ + NADH → 6-methyl-heptanoyl-ACP + NAD+ | cytosol | 1.3.1.9 | ECP029894215_RS09175 | -
3OAS6M7: 6-methyl-heptanoyl-ACPmalonyl-[acyl-carrier-protein] C-acyltransferase (decarboxylating) | 6-methyl-heptanoyl-ACP + H+ + Malonyl-[acyl-carrier protein] → 8-methyl-3-oxo-nonanoyl-ACP + acyl carrier protein + CO2 | cytosol | 2.3.1.41 | ECP029894215_RS08075 and ECP029894215_RS08095 | -
3OAR8M9: 8-methyl-3-oxo-nonanoyl-ACPNADP+ oxidoreductase | 8-methyl-3-oxo-nonanoyl-ACP + H+ + NADPH ⇌ 8-methyl-3-hydroxy-nonanoyl-ACP + NADP+ | cytosol | 1.1.1.100 | ECP029894215_RS08085 or ECP029894215_RS24970 | -
EAR8M9x: 8-methyl-trans-non-2-enoyl-ACPNAD+ oxidoreductase (A-specific) | 8-methyl-trans-non-2-enoyl-ACP + H+ + NADH → 8-methyl-nonanoyl-ACP + NAD+ | cytosol | 1.3.1.9 | ECP029894215_RS09175 | -
3OAS8M9: 8-methyl-nonanoyl-ACPmalonyl-[acyl-carrier-protein] C-acyltransferase (decarboxylating) | 8-methyl-nonanoyl-ACP + H+ + Malonyl-[acyl-carrier protein] → 10-methyl-3-oxo-undecanoyl-ACP + acyl carrier protein + CO2 | cytosol | 2.3.1.41 | ECP029894215_RS08075 and ECP029894215_RS08095 | -
3OAR10M11: 10-methyl-3-oxo-undecanoyl-ACPNADP+ oxidoreductase | 10-methyl-3-oxo-undecanoyl-ACP + H+ + NADPH ⇌ 10-methyl-3-hydroxy-undecanoyl-ACP + NADP+ | cytosol | 1.1.1.100 | ECP029894215_RS08085 or ECP029894215_RS24970 | -
ECOAH12: 3-hydroxyacyl-CoA dehydratase (3-hydroxyisobutyryl-CoA) | 2-Methylprop-2-enoyl-CoA + H2O → (S)-3-Hydroxyisobutyryl-CoA | cytosol | 4.2.1.17 | ECP029894215_RS22695 or ECP029894215_RS14745 | -
ECOAH1R: 3-hydroxyacyl-CoA ((R)-3-hydroxybutanoyl-CoA) | (R)-3-hydroxybutanoyl-CoA(4-) ⇌ crotonoyl-CoA(4-) + H2O | cytosol | 4.2.1.55 | ECP029894215_RS24960 | -
ECOAH1: 3-hydroxyacyl-CoA dehydratase (3-hydroxybutanoyl-CoA) | (S)-3-hydroxybutanoyl-CoA(4-) ⇌ crotonoyl-CoA(4-) + H2O | cytosol | 4.2.1.17 | ECP029894215_RS22695 or ECP029894215_RS14745 | -
ECOAH9: 2-Methylprop-2-enoyl-CoA (2-Methylbut-2-enoyl-CoA) | 2-methylcrotonoyl-CoA(4-) + H2O ⇌ (2S,3S)-3-hydroxy-2-methylbutanoyl-CoA(4-) | cytosol | 4.2.1.17 | ECP029894215_RS14745 or ECP029894215_RS22695 | -
HACD9: 3-hydroxyacyl-CoA dehydrogenase (2-Methylacetoacetyl-CoA) | (2S,3S)-3-hydroxy-2-methylbutanoyl-CoA(4-) + NAD+ ⇌ 2-methylacetoacetyl-CoA(4-) + H+ + NADH | cytosol | 1.1.1.35 | (ECP029894215_RS14745 or ECP029894215_RS22695) and unknown gene | -
FACOAL140i: Fatty-Acid- Coenzyme A Ligase (Tetradecanoate) | ATP + CoA + tetradecanoate (n-C14:0) → AMP + Diphosphate + Tetradecanoyl-CoA (n-C14:0CoA) | cytosol | 6.2.1.3 | ECP029894215_RS11855 | -
FACOAL160i: C160 Fatty Acid Activation | ATP + CoA + Hexadecanoate (n-C16:0) → AMP + Palmitoyl-CoA (n-C16:0CoA) + Diphosphate | cytosol | 6.2.1.3 | ECP029894215_RS11855 | -
FACOAL161: Fatty-Acid- Coenzyme A Ligase (Hexadecenoate) | ATP + CoA + Hexadecenoate (n-C16:1) ⇌ AMP + Hexadecenoyl-CoA (n-C16:1CoA) + Diphosphate | cytosol | - | ECP029894215_RS11855 | -
FACOAL180i: C180 Fatty Acid Activation | ATP + CoA + octadecanoate (n-C18:0) → AMP + Diphosphate + Stearoyl-CoA (n-C18:0CoA) | cytosol | 6.2.1.3 | ECP029894215_RS11855 | -
FACOAL181i: C181 Fatty Acid Activation | ATP + CoA + octadecenoate (n-C18:1) → AMP + Octadecenoyl-CoA (n-C18:1CoA) + Diphosphate | cytosol | 6.2.1.3 | ECP029894215_RS11855 | -
FACOALAI15: fatty-acid--CoA ligase (ANTEISO15) | ATP + CoA + Fatty acid (Anteiso-C15:0) ⇌ fa4coa,Anteiso-C15:0 CoA Anteisopentadecanoyl-CoA + AMP + Diphosphate | cytosol | 6.2.1.3 | ECP029894215_RS11855 | -
FACOALAI17: fatty-acid--CoA ligase (ANTEISO17) | ATP + CoA + Fatty acid (Anteiso-C17:0) ⇌ fa12coa,Anteiso-C17:0 CoA Anteisoheptadecanoyl-CoA + AMP + Diphosphate | cytosol | 6.2.1.3 | ECP029894215_RS11855 | -
FACOALI14: fatty-acid--CoA ligase (ISO14) | ATP + CoA + Fatty acid (Iso-C14:0) ⇌ AMP + fa1coa,Iso-C14:0 CoA Isotetradecanoyl-CoA + Diphosphate | cytosol | 6.2.1.3 | ECP029894215_RS11855 | -
FACOALI15: fatty-acid--CoA ligase (ISO15) | ATP + CoA + Fatty acid (Iso-C15:0) ⇌ AMP + fa3coa,Iso-C15:0 CoA Isopentadecanoyl-CoA + Diphosphate | cytosol | 6.2.1.3 | ECP029894215_RS11855 | -
FACOALI16: fatty-acid--CoA ligase (ISO16) | ATP + CoA + Fatty acid (iso-C16:0) ⇌ AMP + fa6coa,Iso-C16:0 CoA Isohexadecanoyl-CoA + Diphosphate | cytosol | 6.2.1.3 | ECP029894215_RS11855 | -
FACOALI17: fatty-acid--CoA ligase (ISO17) | ATP + CoA + Fatty acid (Iso-C17:0) ⇌ AMP + fa11coa, Iso-C17:0 CoA Isoheptadecanoyl-CoA + Diphosphate | cytosol | 6.2.1.3 | ECP029894215_RS11855 | -
HACD1: 3-hydroxyacyl-CoA dehydrogenase (acetoacetyl-CoA) | Acetoacetyl-CoA + H+ + NADH ⇌ (S)-3-hydroxybutanoyl-CoA(4-) + NAD+ | cytosol | 1.1.1.35 | (ECP029894215_RS14745 or ECP029894215_RS22695) and unknown gene | -
HACD2: 3-hydroxyacyl-CoA dehydrogenase (3-oxohexanoyl-CoA) | 3-Oxohexanoyl-CoA + H+ + NADH ⇌ (S)-3-Hydroxyhexanoyl-CoA + NAD+ | cytosol | 1.1.1.35 | unknown gene and (ECP029894215_RS14745 or ECP029894215_RS22695) | -
HACD3: 3-hydroxyacyl-CoA dehydrogenase (3-oxooctanoyl-CoA) | 3-Oxooctanoyl-CoA + H+ + NADH ⇌ (S)-3-Hydroxyoctanoyl-CoA + NAD+ | cytosol | 1.1.1.35 | unknown gene and (ECP029894215_RS22695 or ECP029894215_RS14745) | -
ECOAH3: 3-hydroxyacyl-CoA dehydratase (3-hydroxyoctanoyl-CoA) | (S)-3-Hydroxyoctanoyl-CoA ⇌ H2O + trans-Oct-2-enoyl-CoA | cytosol | 4.2.1.17 | ECP029894215_RS14745 or ECP029894215_RS22695 | -
HACD4: 3-hydroxyacyl-CoA dehydrogenase (3-oxodecanoyl-CoA) | 3-Oxodecanoyl-CoA + H+ + NADH ⇌ (S)-3-Hydroxydecanoyl-CoA + NAD+ | cytosol | 1.1.1.35 | unknown gene and (ECP029894215_RS14745 or ECP029894215_RS22695) | -
ECOAH4: 3-hydroxyacyl-CoA dehydratase (3-hydroxydecanoyl-CoA) | (S)-3-Hydroxydecanoyl-CoA ⇌ trans-Dec-2-enoyl-CoA + H2O | cytosol | 4.2.1.17 | ECP029894215_RS22695 or ECP029894215_RS14745 | -
HACD5: 3-hydroxyacyl-CoA dehydrogenase (3-oxododecanoyl-CoA) | 3-Oxododecanoyl-CoA + H+ + NADH ⇌ (S)-3-Hydroxydodecanoyl-CoA + NAD+ | cytosol | 1.1.1.35 | (ECP029894215_RS14745 or ECP029894215_RS22695) and unknown gene | -
ECOAH5: 3-hydroxyacyl-CoA dehydratase (3-hydroxydodecanoyl-CoA) | (S)-3-Hydroxydodecanoyl-CoA ⇌ trans-Dodec-2-enoyl-CoA + H2O | cytosol | 4.2.1.17 | ECP029894215_RS14745 or ECP029894215_RS22695 | -
HACD6: 3-hydroxyacyl-CoA dehydrogenase (3-oxotetradecanoyl-CoA) | 3-Oxotetradecanoyl-CoA + H+ + NADH ⇌ (S)-3-Hydroxytetradecanoyl-CoA + NAD+ | cytosol | 1.1.1.35 | (ECP029894215_RS22695 or ECP029894215_RS14745) and unknown gene | -
ECOAH6: 3-hydroxyacyl-CoA dehydratase (3-hydroxytetradecanoyl-CoA) | (S)-3-Hydroxytetradecanoyl-CoA ⇌ H2O + trans-Tetradec-2-enoyl-CoA | cytosol | 4.2.1.17 | ECP029894215_RS22695 or ECP029894215_RS14745 | -
HACD7: 3-hydroxyacyl-CoA dehydrogenase (3-oxohexadecanoyl-CoA) | 3-oxopalmitoyl-CoA(4-) + H+ + NADH ⇌ (S)-3-Hydroxyhexadecanoyl-CoA + NAD+ | cytosol | 1.1.1.35 | unknown gene and (ECP029894215_RS14745 or ECP029894215_RS22695) | -
ECOAH7: 3-hydroxyacyl-CoA dehydratase (3-hydroxyhexadecanoyl-CoA) | (S)-3-Hydroxyhexadecanoyl-CoA ⇌ H2O + trans-Hexadec-2-enoyl-CoA | cytosol | 4.2.1.17 | ECP029894215_RS22695 or ECP029894215_RS14745 | -
HADPCOADH3: 3-hydroxyadipyl-CoA dehydrogenase (NADH) | (3S)-3-Hydroxyadipyl-CoA + NAD+ → H+ + NADH + 3-Oxoadipyl-CoA | cytosol | 1.1.1.35 | (ECP029894215_RS14745 or ECP029894215_RS22695) and unknown gene | -
KAS14: beta-ketoacyl-ACP synthase | Acetyl-ACP + H+ + Malonyl-[acyl-carrier protein] → acyl carrier protein + Acetoacetyl-ACP + CO2 | cytosol | 2.3.1.41 | (ECP029894215_RS08095 and ECP029894215_RS08075) or ECP029894215_RS14645 | -
3OAR40: 3-oxoacyl-[acyl-carrier-protein] reductase (n-C4:0) | Acetoacetyl-ACP + H+ + NADPH ⇌ (3R)-3-Hydroxyacyl-[acyl-carrier protein] + NADP+ | cytosol | 1.1.1.100 | ECP029894215_RS24970 or ECP029894215_RS08085 | -
3HAD40: 3-hydroxyacyl-[acyl-carrier-protein] dehydratase (n-C4:0) | (3R)-3-Hydroxyacyl-[acyl-carrier protein] → But-2-enoyl-[acyl-carrier protein] + H2O | cytosol | 4.2.1.59 | - | -
EAR40x: enoyl-[acyl-carrier-protein] reductase (NADH) (n-C4:0) | But-2-enoyl-[acyl-carrier protein] + H+ + NADH → Butyryl-ACP (n-C4:0ACP) + NAD+ | cytosol | 1.3.1.9 | ECP029894215_RS09175 | -
3OAS60: 3-oxoacyl-[acyl-carrier-protein] synthase (n-C6:0) | Butyryl-ACP (n-C4:0ACP) + H+ + Malonyl-[acyl-carrier protein] → 3-Oxohexanoyl-[acyl-carrier protein] + acyl carrier protein + CO2 | cytosol | 2.3.1.41 | (ECP029894215_RS08095 and ECP029894215_RS08075) or ECP029894215_RS14645 | -
3OAR60: 3-oxoacyl-[acyl-carrier-protein] reductase (n-C6:0) | 3-Oxohexanoyl-[acyl-carrier protein] + H+ + NADPH ⇌ (R)-3-Hydroxyhexanoyl-[acyl-carrier protein] + NADP+ | cytosol | 1.1.1.100 | ECP029894215_RS08085 or ECP029894215_RS24970 | -
3HAD60: 3-hydroxyacyl-[acyl-carrier-protein] dehydratase (n-C6:0) | (R)-3-Hydroxyhexanoyl-[acyl-carrier protein] → H2O + trans-Hex-2-enoyl-[acyl-carrier protein] | cytosol | 4.2.1.59 | - | -
EAR60x: enoyl-[acyl-carrier-protein] reductase (NADH) (n-C6:0) | H+ + NADH + trans-Hex-2-enoyl-[acyl-carrier protein] → Hexanoyl-ACP (n-C6:0ACP) + NAD+ | cytosol | 1.3.1.9 | ECP029894215_RS09175 | -
3OAS80: 3-oxoacyl-[acyl-carrier-protein] synthase (n-C8:0) | H+ + Hexanoyl-ACP (n-C6:0ACP) + Malonyl-[acyl-carrier protein] → 3-Oxooctanoyl-[acyl-carrier protein] + acyl carrier protein + CO2 | cytosol | 2.3.1.41 | (ECP029894215_RS08075 and ECP029894215_RS08095) or ECP029894215_RS14645 | -
3OAR80: 3-oxoacyl-[acyl-carrier-protein] reductase (n-C8:0) | 3-Oxooctanoyl-[acyl-carrier protein] + H+ + NADPH ⇌ (R)-3-Hydroxyoctanoyl-[acyl-carrier protein] + NADP+ | cytosol | 1.1.1.100 | ECP029894215_RS08085 or ECP029894215_RS24970 | -
3HAD80: 3-hydroxyacyl-[acyl-carrier-protein] dehydratase (n-C8:0) | (R)-3-Hydroxyoctanoyl-[acyl-carrier protein] → H2O + trans-Oct-2-enoyl-[acyl-carrier protein] | cytosol | 4.2.1.59 | - | -
EAR80x: enoyl-[acyl-carrier-protein] reductase (NADH) (n-C8:0) | H+ + NADH + trans-Oct-2-enoyl-[acyl-carrier protein] → NAD+ + Octanoyl-ACP (n-C8:0ACP) | cytosol | 1.3.1.9 | ECP029894215_RS09175 | -
3OAS100: 3-oxoacyl-[acyl-carrier-protein] synthase (n-C10:0) | H+ + Malonyl-[acyl-carrier protein] + Octanoyl-ACP (n-C8:0ACP) → 3-Oxodecanoyl-[acyl-carrier protein] + acyl carrier protein + CO2 | cytosol | 2.3.1.41 | (ECP029894215_RS08095 and ECP029894215_RS08075) or ECP029894215_RS14645 | -
3OAR100: 3-oxoacyl-[acyl-carrier-protein] reductase (n-C10:0) | 3-Oxodecanoyl-[acyl-carrier protein] + H+ + NADPH ⇌ (R)-3-Hydroxydecanoyl-[acyl-carrier protein] + NADP+ | cytosol | 1.1.1.100 | ECP029894215_RS24970 or ECP029894215_RS08085 | -
3HAD100: 3-hydroxyacyl-[acyl-carrier-protein] dehydratase (n-C10:0) | (R)-3-Hydroxydecanoyl-[acyl-carrier protein] → H2O + trans-Dec-2-enoyl-[acyl-carrier protein] | cytosol | 4.2.1.59 | - | -
EAR100x: enoyl-[acyl-carrier-protein] reductase (NADH) (n-C10:0) | H+ + NADH + trans-Dec-2-enoyl-[acyl-carrier protein] → Decanoyl-ACP (n-C10:0ACP) + NAD+ | cytosol | 1.3.1.9 | ECP029894215_RS09175 | -
3OAS120: 3-oxoacyl-[acyl-carrier-protein] synthase (n-C12:0) | Decanoyl-ACP (n-C10:0ACP) + H+ + Malonyl-[acyl-carrier protein] → 3-Oxododecanoyl-[acyl-carrier protein] + acyl carrier protein + CO2 | cytosol | 2.3.1.41 | (ECP029894215_RS08075 and ECP029894215_RS08095) or ECP029894215_RS14645 | -
3OAR120: 3-oxoacyl-[acyl-carrier-protein] reductase (n-C12:0) | 3-Oxododecanoyl-[acyl-carrier protein] + H+ + NADPH ⇌ (R)-3-Hydroxydodecanoyl-[acyl-carrier protein] + NADP+ | cytosol | 1.1.1.100 | ECP029894215_RS08085 or ECP029894215_RS24970 | -
3HAD120: 3-hydroxyacyl-[acyl-carrier-protein] dehydratase (n-C12:0) | (R)-3-Hydroxydodecanoyl-[acyl-carrier protein] → H2O + trans-Dodec-2-enoyl-[acyl-carrier protein] | cytosol | 4.2.1.59 | - | -
EAR120x: enoyl-[acyl-carrier-protein] reductase (NADH) (n-C12:0) | H+ + NADH + trans-Dodec-2-enoyl-[acyl-carrier protein] → Dodecanoyl-ACP (n-C12:0ACP) + NAD+ | cytosol | 1.3.1.9 | ECP029894215_RS09175 | -
3OAS140: 3-oxoacyl-[acyl-carrier-protein] synthase (n-C14:0) | Dodecanoyl-ACP (n-C12:0ACP) + H+ + Malonyl-[acyl-carrier protein] → 3-Oxotetradecanoyl-[acyl-carrier protein] + acyl carrier protein + CO2 | cytosol | 2.3.1.41 | (ECP029894215_RS08075 and ECP029894215_RS08095) or ECP029894215_RS14645 | -
3OAR140: 3-oxoacyl-[acyl-carrier-protein] reductase (n-C14:0) | 3-Oxotetradecanoyl-[acyl-carrier protein] + H+ + NADPH ⇌ (R)-3-Hydroxytetradecanoyl-[acyl-carrier protein] + NADP+ | cytosol | 1.1.1.100 | ECP029894215_RS08085 or ECP029894215_RS24970 | -
3HAD140: 3-hydroxyacyl-[acyl-carrier-protein] dehydratase (n-C14:0) | (R)-3-Hydroxytetradecanoyl-[acyl-carrier protein] → H2O + trans-Tetradec-2-enoyl-[acyl-carrier protein] | cytosol | 4.2.1.59 | - | -
EAR140x: enoyl-[acyl-carrier-protein] reductase (NADH) (n-C14:0) | H+ + NADH + trans-Tetradec-2-enoyl-[acyl-carrier protein] → Myristoyl-ACP (n-C14:0ACP) + NAD+ | cytosol | 1.3.1.9 | ECP029894215_RS09175 | -
3OAS160: 3-oxoacyl-[acyl-carrier-protein] synthase (n-C16:0) | H+ + Malonyl-[acyl-carrier protein] + Myristoyl-ACP (n-C14:0ACP) → 3-Oxohexadecanoyl-[acyl-carrier protein] + acyl carrier protein + CO2 | cytosol | 2.3.1.41 | (ECP029894215_RS08075 and ECP029894215_RS08095) or ECP029894215_RS14645 | -
3OAR160: 3-oxoacyl-[acyl-carrier-protein] reductase (n-C16:0) | 3-Oxohexadecanoyl-[acyl-carrier protein] + H+ + NADPH ⇌ R-3-hydroxypalmitoyl-[acyl-carrier protein] + NADP+ | cytosol | 1.1.1.100 | ECP029894215_RS24970 or ECP029894215_RS08085 | -
3HAD160: 3-hydroxyacyl-[acyl-carrier-protein] dehydratase (n-C16:0) | R-3-hydroxypalmitoyl-[acyl-carrier protein] → H2O + trans-Hexadec-2-enoyl-[acyl-carrier protein] | cytosol | 4.2.1.59 | - | -
EAR160x: enoyl-[acyl-carrier-protein] reductase (NADH) (n-C16:0) | H+ + NADH + trans-Hexadec-2-enoyl-[acyl-carrier protein] → NAD+ + Palmitoyl-ACP (n-C16:0ACP) | cytosol | 1.3.1.9 | ECP029894215_RS09175 | -
3OAS180: 3-oxoacyl-[acyl-carrier-protein] synthase (n-C18:0) | H+ + Malonyl-[acyl-carrier protein] + Palmitoyl-ACP (n-C16:0ACP) → 3-Oxooctadecanoyl-[acyl-carrier protein] + acyl carrier protein + CO2 | cytosol | 2.3.1.41 | ECP029894215_RS08075 and ECP029894215_RS08095 | -
3OAR180: 3-oxoacyl-[acyl-carrier-protein] reductase (n-C18:0) | 3-Oxooctadecanoyl-[acyl-carrier protein] + H+ + NADPH ⇌ (R)-3-Hydroxyoctadecanoyl-[acyl-carrier protein] + NADP+ | cytosol | 1.1.1.100 | ECP029894215_RS08085 or ECP029894215_RS24970 | -
3HAD180: 3-hydroxyacyl-[acyl-carrier-protein] dehydratase (n-C18:0) | (R)-3-Hydroxyoctadecanoyl-[acyl-carrier protein] → H2O + trans-octadec-2-enoyl-[acyl-carrier protein] | cytosol | 4.2.1.59 | - | -
EAR180x: enoyl-[acyl-carrier-protein] reductase (NADH) (n-C18:0) | H+ + NADH + trans-octadec-2-enoyl-[acyl-carrier protein] → NAD+ + Octadecanoyl-ACP (n-C18:0ACP) | cytosol | 1.3.1.9 | ECP029894215_RS09175 | -

Genes: ECP029894215_RS24970, ECP029894215_RS08085, ECP029894215_RS08095, ECP029894215_RS08075, ECP029894215_RS14645, ECP029894215_RS09175, ECP029894215_RS22695, ECP029894215_RS14745, ECP029894215_RS24960, ECP029894215_RS11855